Aspergillus_flavus_NRRL_21882_GCA_002443195.2-O--171.26115694713243 (zoey-rw/soil_microbe_GEMs): Arginine and proline metabolism
Organism: Aspergillus flavus
4 reactions and 2 genes.
The model file names no subsystems; reactions are grouped by the subsystem or pathway that their identifiers have in BiGG, VMH, KEGG or MetaCyc, so a group may be only a fragment of its pathway.

1. L-Ornithine:2-oxo-acid aminotransferase (2.6.1.13)
   2-oxoglutarate + L-ornithinium(1+) => L-glutamic 5-semialdehyde zwitterion + L-glutamate  (cytosol)
   Genes: RAQ41843.1 or RAQ41582.1
   KEGG R00667

2. acetyl-CoA:putrescine N-acetyltransferase (2.3.1.57)
   acetyl-CoA(4-) + putrescine <=> N-acetylputrescinium(1+) + coenzyme A(4-) + H+  (cytosol)
   KEGG R01154

3. N-Acetylputrescine acetylhydrolase (3.5.1.62)
   N-acetylputrescinium(1+) + H2O <=> acetate + putrescine  (cytosol)
   KEGG R01156

4. putrescine:pyruvate aminotransferase (2.6.1.113)
   putrescine + pyruvate <=> 4-ammoniobutanal + L-alanine zwitterion  (cytosol)
   KEGG R08714